Reactions with no subsystem in an organism or community that the file does not name (part 54 of 64)
Subsystem of carveme_com (YunliEricHsieh/IMIC), a genome-scale metabolic model of an organism or community that the file does not name. It holds 20797 reactions and 10497 genes.

reaction | equation | compartment | EC | gene rule | PMID
MNXR132656_c5 | MNXM9 + MNXM1103335 → MNXM732487 + MNXM1103205 | cytosol_5 | - | HLX47_RS06000 or HLX47_RS07990 | -
MNXR188726_c5_r | MNXM174 + MNXM1103205 → MNXM9 + MNXM1103769 | cytosol_5 | - | HLX47_RS04600 or HLX47_RS04380 | -
MNXR189024_c5 | H2O + MNXM1103769 → MNXM1108051 + MNXM174 | cytosol_5 | - | HLX47_RS12075 | -
MNXR146176_c5 | MNXM9 + MNXM647 → MNXM1108138 + MNXM733114 | cytosol_5 | - | - | -
MNXR145113_c5 | MNXM1104453 + MNXM733114 → MNXM11 + MNXM1101285 | cytosol_5 | - | HLX47_RS06930 | -
MNXR133772_c5 | MNXM9 + MNXM1103104 → MNXM158 + MNXM1103205 | cytosol_5 | - | HLX47_RS11315 or (HLX47_RS11325 and HLX47_RS11315) | -
MNXR146568_c5 | MNXM9 + MNXM420 → MNXM1108138 + MNXM386 | cytosol_5 | - | HLX47_RS09535 | -
MNXR190448_c5_r | MNXM9 + MNXM1103104 → H2O + MNXM1102189 | cytosol_5 | - | HLX47_RS07335 | -
MNXR190448_c5 | H2O + MNXM1102189 → MNXM9 + MNXM1103104 | cytosol_5 | - | HLX47_RS12710 and HLX47_RS12720 | -
MNXR190954_c5 | MNXM1103104 + MNXM452 → MNXM1 + MNXM1104823 + MNXM572 | cytosol_5 | - | - | -
MNXR104382_c5_r | MNXM1 + MNXM25 + MNXM123 → MNXM124865 + MNXM820 | cytosol_5 | - | none (spontaneous) | -
MNXR97007_c5 | MNXM418 + MNXM124865 → MNXM1 + MNXM26 + MNXM738068 | cytosol_5 | - | HLX47_RS10265 | -
MNXR104650_c5_r | 5 MNXM1 + 3 MNXM738702 + MNXM726339 → 3 H2O + 3 MNXM5 + MNXM124865 | cytosol_5 | - | HLX47_RS11790 or (HLX47_RS00640 and HLX47_RS05060) | -
MNXR104382_c5 | MNXM124865 + MNXM820 → MNXM1 + MNXM25 + MNXM123 | cytosol_5 | - | HLX47_RS05650 or HLX47_RS13705 | -
MNXR145603_c5 | MNXM123 + MNXM733156 → MNXM738804 + MNXM1103841 | cytosol_5 | - | - | -
MNXR136766_c5_r | MNXM1102072 + MNXM1103841 → MNXM1 + MNXM1102167 + MNXM733156 | cytosol_5 | - | HLX47_RS10245 | -
MNXR101474_c5 | H2O + MNXM738804 → MNXM729302 + MNXM159 + MNXM652 | cytosol_5 | - | HLX47_RS07510 or (HLX47_RS04125 and HLX47_RS04120 and HLX47_RS04115) | -
MNXR154657_c5_r | MNXM29 + MNXM738804 → H2O + MNXM1093061 | cytosol_5 | - | HLX47_RS02205 or HLX47_RS08010 | -
MNXR154657_c5 | H2O + MNXM1093061 → MNXM29 + MNXM738804 | cytosol_5 | - | HLX47_RS00735 or HLX47_RS03480 or HLX47_RS11400 | -
MNXR137145_c5_r | MNXM29 + MNXM1107821 → H2O + MNXM8664 | cytosol_5 | - | HLX47_RS02845 | -
MNXR137145_c5 | H2O + MNXM8664 → MNXM29 + MNXM1107821 | cytosol_5 | - | HLX47_RS02845 | -
MNXR154646_c5_r | MNXM1108206 + MNXM29 → H2O + MNXM731368 | cytosol_5 | - | HLX47_RS02845 | -
MNXR154646_c5 | H2O + MNXM731368 → MNXM1108206 + MNXM29 | cytosol_5 | - | HLX47_RS02845 | -
MNXR154653_c5_r | MNXM29 + MNXM37 → H2O + MNXM1093059 | cytosol_5 | - | HLX47_RS08995 | -
MNXR154653_c5 | H2O + MNXM1093059 → MNXM29 + MNXM37 | cytosol_5 | - | - | -
MNXR137140_c5_r | MNXM741173 + MNXM29 → H2O + MNXM8667 | cytosol_5 | - | HLX47_RS13585 | -
MNXR137140_c5 | H2O + MNXM8667 → MNXM741173 + MNXM29 | cytosol_5 | - | HLX47_RS07080 | -
MNXR188117_c5_r | H2O + MNXM29 + MNXM1102150 → MNXM737787 + MNXM1103936 | cytosol_5 | - | HLX47_RS01635 | -
MNXR103268_c5 | MNXM737787 + MNXM736325 → MNXM1 + MNXM1103302 + MNXM7664 | cytosol_5 | - | HLX47_RS12130 | -
MNXR103270_c5 | MNXM737787 + MNXM736316 → MNXM1 + MNXM1103302 + MNXM7660 | cytosol_5 | - | HLX47_RS12130 | -
MNXR146410_c5 | MNXM737787 → MNXM23 + MNXM729302 | cytosol_5 | - | - | -
MNXR95696_c5_r | MNXM23 + MNXM331 → MNXM20 + MNXM1105731 | cytosol_5 | - | HLX47_RS02845 | -
MNXR126234_c5 | MNXM20 + MNXM741664 → MNXM741173 + MNXM730221 | cytosol_5 | - | - | -
MNXR102221_c5 | MNXM741173 + MNXM817 → MNXM730 + MNXM741175 | cytosol_5 | - | - | -
MNXR95256_c5 | MNXM3 + MNXM730 → MNXM40333 + MNXM1384 | cytosol_5 | - | HLX47_RS10090 and HLX47_RS10095 | -
MNXR190870_c5_r | MNXM40333 + MNXM1102191 → MNXM3 + MNXM1103302 | cytosol_5 | - | HLX47_RS02235 | -
MNXR190109_c5 | MNXM3 + MNXM1105935 → MNXM1 + MNXM40333 + MNXM1105999 | cytosol_5 | - | HLX47_RS10090 and HLX47_RS10095 | -
MNXR190617_c5 | H2O + MNXM1105999 → MNXM26 + MNXM1104065 | cytosol_5 | - | HLX47_RS06890 or HLX47_RS09140 or HLX47_RS12000 | -
MNXR188639_c5_r | MNXM1104065 → MNXM1104944 | cytosol_5 | - | HLX47_RS12130 | -
MNXR188639_c5 | MNXM1104944 → MNXM1104065 | cytosol_5 | - | - | -
MNXR95804_c5_r | MNXM1105999 → MNXM1105998 | cytosol_5 | - | HLX47_RS02845 | -
MNXR95804_c5 | MNXM1105998 → MNXM1105999 | cytosol_5 | - | HLX47_RS02845 | -
MNXR97053_c5_r | MNXM40333 + MNXM411 → MNXM3 + MNXM266 | cytosol_5 | - | HLX47_RS09630 | -
MNXR97053_c5 | MNXM3 + MNXM266 → MNXM40333 + MNXM411 | cytosol_5 | - | HLX47_RS01420 or HLX47_RS01425 | -
MNXR96117_c5_r | MNXM40333 + MNXM735047 → MNXM3 + MNXM432 | cytosol_5 | - | - | -
MNXR95444_c5 | MNXM3 → MNXM11 + MNXM243 | cytosol_5 | - | HLX47_RS06660 | -
MNXR95886_c5 | H2O + MNXM243 → MNXM1 + MNXM728294 | cytosol_5 | - | HLX47_RS11135 | -
MNXR190176_c5 | MNXM3 + MNXM1105881 → MNXM1 + MNXM40333 + MNXM1105998 | cytosol_5 | - | HLX47_RS02845 | -
MNXR153326_c5_r | MNXM40333 + MNXM436 → MNXM3 + MNXM736654 | cytosol_5 | - | - | -
MNXR152984_c5 | H2O + MNXM3 + MNXM90585 → MNXM1 + MNXM40333 + MNXM729216 | cytosol_5 | - | HLX47_RS08995 | -
MNXR190718_c5_r | MNXM40333 + MNXM1103553 → MNXM3 + MNXM1103285 | cytosol_5 | - | HLX47_RS02575 | -
MNXR188121_c5_r | MNXM1103285 + MNXM735047 → MNXM286 + MNXM1101285 | cytosol_5 | - | - | -
MNXR97173_c5 | H2O + MNXM286 → MNXM1 + MNXM11 + MNXM432 | cytosol_5 | - | HLX47_RS04755 and HLX47_RS04750 | -
MNXR96117_c5 | MNXM3 + MNXM432 → MNXM40333 + MNXM735047 | cytosol_5 | - | - | -
MNXR188501_c5_r | MNXM40333 + MNXM1101474 → MNXM3 + MNXM1102128 | cytosol_5 | - | - | -
MNXR188974_c5_r | MNXM40333 + MNXM1102128 → MNXM3 + MNXM1104823 | cytosol_5 | - | HLX47_RS05385 | -
MNXR96485_c5 | H2O + 2 MNXM3 + MNXM60 + MNXM37 → 2 MNXM1 + MNXM9 + MNXM741173 + 2 MNXM40333 + MNXM138 | cytosol_5 | - | HLX47_RS03225 | -
MNXR188503_c5_r | MNXM40333 + MNXM1103718 → MNXM3 + MNXM1102191 | cytosol_5 | - | none (spontaneous) | -
MNXR146326_c5 | MNXM741334 + MNXM1102191 → H2O + MNXM729076 + MNXM411 | cytosol_5 | - | HLX47_RS01370 | -
MNXR101939_c5 | MNXM3 + MNXM411 → MNXM40333 + MNXM360 | cytosol_5 | - | HLX47_RS10875 | -
MNXR190894_c5 | MNXM1104207 + MNXM360 → MNXM1 + MNXM1103302 + MNXM411 | cytosol_5 | - | - | -
MNXR97203_c5 | H2O + MNXM360 → MNXM1 + MNXM11 + MNXM266 | cytosol_5 | - | HLX47_RS04755 and HLX47_RS04750 | -
MNXR102033_c5 | H2O + MNXM266 → MNXM9 + MNXM704 | cytosol_5 | - | HLX47_RS00820 or HLX47_RS01650 or HLX47_RS08080 or HLX47_RS08290 or (HLX47_RS01645 and HLX47_RS01650 and HLX47_RS10020) | -
MNXR190450_c5_r | MNXM9 + MNXM1104207 → H2O + MNXM2182 | cytosol_5 | - | HLX47_RS13120 | -
MNXR190450_c5 | H2O + MNXM2182 → MNXM9 + MNXM1104207 | cytosol_5 | - | HLX47_RS12715 | -
MNXR190952_c5 | MNXM1104207 + MNXM452 → MNXM1 + MNXM1103302 + MNXM572 | cytosol_5 | - | - | -
MNXR105160_c5_r | MNXM40333 + MNXM572 → MNXM3 + MNXM234 | cytosol_5 | - | - | -
MNXR188916_c5 | MNXM234 + MNXM1102150 → MNXM281 + MNXM257 | cytosol_5 | - | HLX47_RS09535 | -
MNXR102035_c5 | H2O + MNXM257 → MNXM9 + MNXM420 | cytosol_5 | - | HLX47_RS08805 | -
MNXR190454_c5_r | MNXM9 + MNXM1103400 → H2O + MNXM2183 | cytosol_5 | - | - | -
MNXR190454_c5 | H2O + MNXM2183 → MNXM9 + MNXM1103400 | cytosol_5 | - | - | -
MNXR103226_c5_r | MNXM9 + MNXM1365 → MNXM73 + MNXM1265 | cytosol_5 | - | HLX47_RS12130 | -
MNXR103226_c5 | MNXM73 + MNXM1265 → MNXM9 + MNXM1365 | cytosol_5 | - | - | -
MNXR96709_c5 | MNXM1365 → MNXM9 + MNXM337 | cytosol_5 | - | HLX47_RS05300 | -
MNXR95440_c5 | MNXM337 + MNXM37 → MNXM741173 + MNXM1458 | cytosol_5 | - | HLX47_RS05625 or HLX47_RS06065 or HLX47_RS10265 | -
MNXR95436_c5 | MNXM1458 → MNXM1 + MNXM23 + MNXM421 | cytosol_5 | - | HLX47_RS04710 or HLX47_RS10500 | -
MNXR151976_c5 | MNXM421 + MNXM727068 → MNXM11 + MNXM722728 | cytosol_5 | - | HLX47_RS00625 | -
MNXR154000_c5_r | MNXM741173 + MNXM421 → H2O + MNXM1091950 | cytosol_5 | - | HLX47_RS01355 or HLX47_RS06245 or HLX47_RS06935 | -
MNXR154000_c5 | H2O + MNXM1091950 → MNXM741173 + MNXM421 | cytosol_5 | - | HLX47_RS01270 or HLX47_RS05115 | -
MNXR155472_c5_r | MNXM421 + MNXM331 → MNXM1 + H2O + MNXM1092497 | cytosol_5 | - | HLX47_RS07000 or HLX47_RS08985 or HLX47_RS09675 | -
MNXR162393_c5 | MNXM741173 + MNXM541 → MNXM20 + MNXM1094062 | cytosol_5 | - | HLX47_RS09945 | -
MNXR162386_c5 | H2O + MNXM1094062 → MNXM9 + MNXM737787 | cytosol_5 | - | - | -
MNXR146597_c5 | MNXM737787 + MNXM735090 → H2O + MNXM741553 | cytosol_5 | - | HLX47_RS13630 | -
MNXR103332_c5_r | MNXM9 + MNXM142 → H2O + MNXM1492 | cytosol_5 | - | HLX47_RS09000 or HLX47_RS12660 | -
MNXR188732_c5_r | MNXM9 + MNXM1104207 → MNXM761 + MNXM1103205 | cytosol_5 | - | - | -
MNXR188878_c5_r | MNXM9 + MNXM1104774 + MNXM40333 → MNXM3 + MNXM727276 + MNXM25 | cytosol_5 | - | HLX47_RS00350 | -
MNXR188690_c5 | MNXM25 + MNXM1106156 → MNXM1104774 + MNXM1094052 | cytosol_5 | - | HLX47_RS12145 | -
MNXR188565_c5 | MNXM1104774 + MNXM729595 → MNXM25 + MNXM1103802 | cytosol_5 | - | - | -
MNXR190494_c5_r | MNXM727276 + MNXM1103802 → 2 MNXM1104266 | cytosol_5 | - | HLX47_RS01905 | -
MNXR190690_c5 | H2O + MNXM1104266 + MNXM480 → MNXM727276 + MNXM1872 | cytosol_5 | - | HLX47_RS13630 | -
MNXR190690_c5_r | MNXM727276 + MNXM1872 → H2O + MNXM1104266 + MNXM480 | cytosol_5 | - | HLX47_RS08835 | -
MNXR157846_c5_r | MNXM1104266 + MNXM1093064 → MNXM727276 + MNXM1092868 | cytosol_5 | - | HLX47_RS01525 or HLX47_RS05130 | -
MNXR190496_c5 | MNXM727276 + MNXM1104585 → MNXM1104266 + MNXM1106156 | cytosol_5 | - | HLX47_RS09295 | -
MNXR101667_c5 | MNXM8 + MNXM727276 + MNXM1105058 → MNXM13 + MNXM10 + MNXM1106156 | cytosol_5 | - | HLX47_RS04055 and HLX47_RS04050 and HLX47_RS04060 | -
MNXR145929_c5 | MNXM727276 + MNXM730606 → MNXM1104266 + MNXM1277 | cytosol_5 | - | HLX47_RS10970 | -
MNXR146487_c5 | MNXM3 + MNXM727276 + MNXM1212 → MNXM11 + MNXM728294 + MNXM726805 | cytosol_5 | - | HLX47_RS13705 | -
MNXR145795_c5 | MNXM726805 → MNXM727276 + MNXM552 | cytosol_5 | - | HLX47_RS00465 | -
MNXR188878_c5 | MNXM3 + MNXM727276 + MNXM25 → MNXM9 + MNXM1104774 + MNXM40333 | cytosol_5 | - | HLX47_RS02225 | -
MNXR101937_c5_r | MNXM40333 + MNXM394 → MNXM3 + MNXM152 | cytosol_5 | - | HLX47_RS03160 | -
MNXR97079_c5 | MNXM3 + MNXM625 → MNXM1 + MNXM40333 + MNXM432 | cytosol_5 | - | - | -
MNXR96118_c5_r | MNXM40333 + MNXM344 → MNXM3 + MNXM436 | cytosol_5 | - | HLX47_RS11680 | -
MNXR155567_c5 | MNXM3 + MNXM1092762 → MNXM1 + MNXM40333 + MNXM1094071 | cytosol_5 | - | HLX47_RS13640 | -
MNXR160224_c5 | H2O + MNXM1094071 → MNXM9 + MNXM1092762 | cytosol_5 | - | - | -
MNXR101938_c5_r | MNXM40333 + MNXM452 → MNXM3 + MNXM572 | cytosol_5 | - | none (spontaneous) | -
MNXR97091_c5 | MNXM3 + MNXM4939 → MNXM1 + MNXM40333 + MNXM90509 | cytosol_5 | - | HLX47_RS04270 | -
MNXR101939_c5_r | MNXM40333 + MNXM360 → MNXM3 + MNXM411 | cytosol_5 | - | HLX47_RS05755 | -
MNXR97092_c5 | MNXM3 + MNXM2902 → MNXM1 + MNXM40333 + MNXM737414 | cytosol_5 | - | HLX47_RS01640 or HLX47_RS02230 | -
MNXR101940_c5_r | MNXM40333 + MNXM286 → MNXM3 + MNXM735047 | cytosol_5 | - | - | -
MNXR97093_c5 | MNXM3 + MNXM4940 → MNXM1 + MNXM40333 + MNXM90512 | cytosol_5 | - | HLX47_RS02240 | -
MNXR189751_c5_r | MNXM40333 + MNXM1103428 → MNXM3 + MNXM1104559 | cytosol_5 | - | HLX47_RS01615 and HLX47_RS01620 | -
MNXR97094_c5 | MNXM3 + MNXM3132 → MNXM1 + MNXM40333 + MNXM731668 | cytosol_5 | - | HLX47_RS02235 | -
MNXR191159_c5_r | MNXM40333 + MNXM1108073 → MNXM3 + MNXM727604 | cytosol_5 | - | - | -
MNXR97097_c5 | MNXM3 + MNXM3774 → MNXM1 + MNXM40333 + MNXM90510 | cytosol_5 | - | HLX47_RS10995 | -
MNXR162300_c5_r | 47 MNXM40333 + MNXM1094021 → 47 MNXM3 + MNXM332 | cytosol_5 | - | HLX47_RS12675 | -
MNXR162300_c5 | 47 MNXM3 + MNXM332 → 47 MNXM40333 + MNXM1094021 | cytosol_5 | - | HLX47_RS02590 and HLX47_RS02580 | -
MNXR97098_c5 | MNXM3 + MNXM4217 → MNXM1 + MNXM40333 + MNXM737489 | cytosol_5 | - | HLX47_RS10995 | -
MNXR97100_c5 | MNXM3 + MNXM3775 → MNXM1 + MNXM40333 + MNXM90511 | cytosol_5 | - | - | -
MNXR97213_c5 | MNXM3 + MNXM1627 → MNXM1 + MNXM40333 + MNXM90136 | cytosol_5 | - | HLX47_RS03225 | -
MNXR138209_c5 | MNXM3 + MNXM440 → MNXM1 + MNXM40333 + MNXM649 | cytosol_5 | - | HLX47_RS07765 or HLX47_RS11915 | -
MNXR153443_c5 | MNXM649 → MNXM23 + MNXM739945 | cytosol_5 | - | - | -
MNXR153517_c5_r | MNXM77 + MNXM739945 → MNXM1106095 | cytosol_5 | - | HLX47_RS02600 | -
MNXR147046_c5 | H2O + MNXM1106095 → MNXM9 + MNXM1107898 | cytosol_5 | - | - | -
MNXR146501_c5_r | MNXM1107898 + MNXM258 → MNXM739945 + MNXM733314 | cytosol_5 | - | HLX47_RS01595 | -
MNXR104868_c5_r | MNXM739945 + MNXM733314 → MNXM1104056 + MNXM186 | cytosol_5 | - | HLX47_RS01595 or HLX47_RS04070 or HLX47_RS09470 | -
MNXR189820_c5_r | MNXM1104056 → MNXM1103205 | cytosol_5 | - | HLX47_RS12130 | -
MNXR103434_c5_r | MNXM186 → MNXM901 | cytosol_5 | - | - | -
MNXR104083_c5_r | MNXM186 → MNXM145 | cytosol_5 | - | HLX47_RS03170 | -
MNXR189850_c5_r | MNXM145 → MNXM1104056 | cytosol_5 | - | HLX47_RS05875 | -
MNXR146555_c5_r | MNXM1107898 + MNXM739945 → MNXM258 + MNXM186 | cytosol_5 | - | HLX47_RS02615 or HLX47_RS08345 | -
MNXR97218_c5 | H2O + MNXM73 + MNXM258 → MNXM9 + MNXM1219 | cytosol_5 | - | - | -
MNXR153354_c5 | MNXM1219 → MNXM9 + MNXM736874 | cytosol_5 | - | HLX47_RS00625 | -
MNXR153359_c5 | MNXM736874 → H2O + MNXM611 | cytosol_5 | - | HLX47_RS00625 | -
MNXR195432_c5 | MNXM611 → H2O + MNXM1137688 | cytosol_5 | - | HLX47_RS00625 | -
MNXR195373_c5 | MNXM735438 + MNXM1137688 → 2 MNXM1 + MNXM1134 | cytosol_5 | - | HLX47_RS01510 or HLX47_RS11450 | -
MNXR146784_c5_r | MNXM77 + MNXM258 → MNXM507505 | cytosol_5 | - | HLX47_RS10685 | -
MNXR146784_c5 | MNXM507505 → MNXM77 + MNXM258 | cytosol_5 | - | HLX47_RS03970 | -
MNXR95764_c5 | MNXM77 + H2O → MNXM9 + MNXM460 | cytosol_5 | - | - | -
MNXR97364_c5 | MNXM73 + MNXM460 → MNXM77 + MNXM23 | cytosol_5 | - | - | -
MNXR101551_c5 | MNXM77 → MNXM9 + MNXM310 | cytosol_5 | - | HLX47_RS08230 or HLX47_RS08235 or HLX47_RS11060 | -
MNXR100354_c5 | H2O + MNXM310 → MNXM1 + MNXM731834 | cytosol_5 | - | HLX47_RS07930 | -
MNXR101281_c5_r | MNXM731834 → MNXM731835 | cytosol_5 | - | - | -
MNXR159510_c5 | MNXM12236 + MNXM731835 → MNXM23 + MNXM12233 | cytosol_5 | - | HLX47_RS12810 | -
MNXR101281_c5 | MNXM731835 → MNXM731834 | cytosol_5 | - | HLX47_RS01305 or (HLX47_RS05760 and HLX47_RS09260 and HLX47_RS10145 and HLX47_RS10150) | -
MNXR100355_c5 | MNXM310 + MNXM490899 → MNXM1093274 | cytosol_5 | - | HLX47_RS08100 | -
MNXR100353_c5 | H2O + MNXM1093274 → MNXM1 + MNXM731834 + MNXM490899 | cytosol_5 | - | HLX47_RS07750 | -
MNXR146573_c5 | MNXM77 → MNXM739945 | cytosol_5 | - | HLX47_RS11870 | -
MNXR146573_c5_r | MNXM739945 → MNXM77 | cytosol_5 | - | HLX47_RS05955 | -
MNXR191073_c5_r | MNXM77 + MNXM435 → MNXM1104787 | cytosol_5 | - | HLX47_RS02600 | -
MNXR150328_c5 | H2O + MNXM1104787 → MNXM9 + MNXM1105810 | cytosol_5 | - | - | -
MNXR191073_c5 | MNXM1104787 → MNXM77 + MNXM435 | cytosol_5 | - | HLX47_RS04860 or HLX47_RS06805 | -
MNXR100310_c5 | H2O + MNXM8 + MNXM435 → 2 MNXM1 + MNXM10 + MNXM732052 | cytosol_5 | - | HLX47_RS06170 | -
MNXR100329_c5 | MNXM3 + MNXM732052 → MNXM1 + MNXM40333 + MNXM275 | cytosol_5 | - | HLX47_RS00625 | -
MNXR97932_c5 | MNXM275 → H2O + MNXM73 | cytosol_5 | - | HLX47_RS11510 | -
MNXR97932_c5_r | H2O + MNXM73 → MNXM275 | cytosol_5 | - | - | -
MNXR102547_c5 | MNXM275 → MNXM727604 | cytosol_5 | - | HLX47_RS06190 | -
MNXR102527_c5 | MNXM8 + MNXM727604 → MNXM1 + MNXM10 + MNXM541 | cytosol_5 | - | - | -
MNXR191159_c5 | MNXM3 + MNXM727604 → MNXM40333 + MNXM1108073 | cytosol_5 | - | - | -
MNXR102547_c5_r | MNXM727604 → MNXM275 | cytosol_5 | - | HLX47_RS05035 | -
MNXR166038_c5_r | MNXM77 + MNXM732880 → MNXM1104186 | cytosol_5 | - | HLX47_RS01745 | -
MNXR166038_c5 | MNXM1104186 → MNXM77 + MNXM732880 | cytosol_5 | - | HLX47_RS00100 or (HLX47_RS08945 and HLX47_RS08940) | -
MNXR101018_c5 | H2O + MNXM8 + MNXM732880 → 2 MNXM1 + MNXM10 + MNXM731835 | cytosol_5 | - | HLX47_RS07470 | -
MNXR147510_c5 | MNXM3 + MNXM1104787 → MNXM1 + MNXM40333 + MNXM1106095 | cytosol_5 | - | HLX47_RS03505 or HLX47_RS11440 | -
MNXR153326_c5 | MNXM3 + MNXM736654 → MNXM40333 + MNXM436 | cytosol_5 | - | HLX47_RS02220 | -
MNXR153392_c5 | MNXM3 + MNXM733934 → MNXM9 + MNXM13 + MNXM40333 + MNXM83 | cytosol_5 | - | HLX47_RS08920 | -
MNXR100796_c5 | MNXM83 → MNXM132 | cytosol_5 | - | HLX47_RS11930 | -
MNXR100796_c5_r | MNXM132 → MNXM83 | cytosol_5 | - | HLX47_RS01445 | -
MNXR188567_c5 | 5 MNXM83 + MNXM1103344 → 5 MNXM11 + MNXM811 | cytosol_5 | - | - | -
MNXR151238_c5 | MNXM3 + MNXM731178 → MNXM1 + MNXM40333 + MNXM732594 | cytosol_5 | - | HLX47_RS03225 | -
MNXR146101_c5_r | MNXM732594 → MNXM1108138 | cytosol_5 | - | HLX47_RS12130 | -
MNXR157512_c5 | MNXM3 + MNXM1092490 → MNXM1 + MNXM40333 + MNXM1106067 | cytosol_5 | - | HLX47_RS10145 and HLX47_RS10150 | -
MNXR188173_c5 | MNXM3 + MNXM1103553 → MNXM1 + MNXM728294 + MNXM1561 | cytosol_5 | - | none (spontaneous) | -
MNXR188101_c5 | H2O + MNXM1561 → MNXM11 + MNXM1103553 | cytosol_5 | - | HLX47_RS05180 | -
MNXR189646_c5 | H2O + MNXM1103553 → MNXM1 + MNXM397 + MNXM39 | cytosol_5 | - | HLX47_RS01525 or HLX47_RS05130 | -
MNXR151842_c5 | 3 H2O + MNXM397 → 2 MNXM1 + 3 MNXM9 + MNXM730300 | cytosol_5 | - | HLX47_RS09735 or HLX47_RS12450 | -
MNXR151400_c5 | MNXM730300 → MNXM734590 + MNXM728662 | cytosol_5 | - | none (spontaneous) | -
MNXR145237_c5 | MNXM3 + MNXM728662 → MNXM1 + MNXM728294 + MNXM727068 | cytosol_5 | - | HLX47_RS03925 | -
MNXR151400_c5_r | MNXM734590 + MNXM728662 → MNXM730300 | cytosol_5 | - | - | -
MNXR100060_c5 | H2O + MNXM734590 + MNXM8 → 2 MNXM1 + MNXM10 + MNXM222 | cytosol_5 | - | - | -
MNXR192418_c5 | H2O + MNXM397 → MNXM1 + MNXM11 + MNXM1107940 | cytosol_5 | - | HLX47_RS10600 | -
MNXR151449_c5 | H2O + MNXM1107940 → MNXM9 + MNXM730300 | cytosol_5 | - | HLX47_RS12135 | -
MNXR188167_c5 | 3 H2O + MNXM1103553 → 2 MNXM1 + MNXM11 + MNXM39 + MNXM1103734 | cytosol_5 | - | - | -
MNXR189588_c5 | MNXM1104899 + MNXM1103553 → MNXM1 + MNXM1103285 + MNXM1104391 | cytosol_5 | - | - | -
MNXR188391_c5 | MNXM1103553 + MNXM1105057 → MNXM1 + MNXM1103285 + MNXM738283 | cytosol_5 | - | HLX47_RS10030 | -
MNXR146087_c5 | MNXM3 + MNXM738283 → MNXM40333 + MNXM733934 | cytosol_5 | - | HLX47_RS11040 | -
MNXR188537_c5 | H2O + MNXM1103553 → MNXM1 + MNXM9 + MNXM1103285 | cytosol_5 | - | HLX47_RS08805 | -
MNXR188543_c5 | H2O + MNXM1103553 → MNXM1 + MNXM11 + MNXM1101285 | cytosol_5 | - | (HLX47_RS04755 and HLX47_RS04750) or (HLX47_RS04740 and HLX47_RS04735 and HLX47_RS04730 and HLX47_RS04725) | -
MNXR146342_c5 | MNXM741334 + MNXM1103553 → H2O + MNXM729076 + MNXM344 | cytosol_5 | - | HLX47_RS07115 | -
MNXR145803_c5 | H2O + MNXM344 → MNXM1 + MNXM11 + MNXM736654 | cytosol_5 | - | HLX47_RS08805 | -
MNXR145799_c5 | H2O + MNXM736654 → MNXM9 + MNXM647 | cytosol_5 | - | HLX47_RS08805 | -
MNXR188988_c5 | MNXM1103104 + MNXM1103553 → MNXM1 + MNXM1103285 + MNXM1104823 | cytosol_5 | - | - | -
MNXR100611_c5 | MNXM3 + MNXM962 → MNXM1 + MNXM40333 + MNXM960 | cytosol_5 | - | HLX47_RS09885 | -
MNXR152967_c5 | MNXM3 + MNXM1105842 → MNXM1 + MNXM40333 + MNXM1105857 | cytosol_5 | - | HLX47_RS03520 | -
MNXR145650_c5 | H2O + MNXM1105857 → MNXM9 + MNXM1105842 | cytosol_5 | - | - | -
MNXR145703_c5_r | MNXM1105857 → MNXM1106057 | cytosol_5 | - | HLX47_RS05075 | -
MNXR145703_c5 | MNXM1106057 → MNXM1105857 | cytosol_5 | - | HLX47_RS05030 or HLX47_RS11000 or HLX47_RS11705 | -
MNXR145601_c5 | MNXM3 + MNXM1105057 → MNXM1 + MNXM40333 + MNXM738283 | cytosol_5 | - | HLX47_RS00920 or HLX47_RS06965 | -
MNXR191997_c5 | MNXM3 + MNXM729972 → MNXM1 + MNXM40333 + MNXM1103415 | cytosol_5 | - | HLX47_RS06710 | -
MNXR188460_c5 | MNXM1103415 → MNXM737603 | cytosol_5 | - | HLX47_RS06710 | -
MNXR125830_c5 | MNXM737603 → H2O + MNXM162358 | cytosol_5 | - | HLX47_RS00895 | -
MNXR126322_c5 | MNXM735438 + H2O + MNXM162358 → 2 MNXM1 + MNXM9 + MNXM39 + MNXM276 | cytosol_5 | - | HLX47_RS01315 | -
MNXR188460_c5_r | MNXM737603 → MNXM1103415 | cytosol_5 | - | HLX47_RS02575 | -
MNXR101882_c5 | MNXM3 + MNXM8 → MNXM1 + MNXM40333 + MNXM5 | cytosol_5 | - | HLX47_RS11675 | -
MNXR153054_c5 | H2O + MNXM3 → MNXM1 + MNXM9 + MNXM40333 | cytosol_5 | - | HLX47_RS08805 | -
MNXR145807_c5 | H2O + MNXM3 → MNXM1 + MNXM11 + MNXM728294 | cytosol_5 | - | HLX47_RS04755 and HLX47_RS04750 | -
MNXR103050_c5 | MNXM3 + MNXM734864 → MNXM1 + MNXM40333 + MNXM735771 | cytosol_5 | - | HLX47_RS08225 | -
MNXR188696_c5 | MNXM738068 + MNXM1103718 + MNXM735771 → MNXM1 + MNXM11 + MNXM1103302 + MNXM730898 | cytosol_5 | - | HLX47_RS10205 | -
MNXR146238_c5 | MNXM3 + MNXM735687 → MNXM1 + MNXM40333 + MNXM145 | cytosol_5 | - | HLX47_RS01975 and HLX47_RS01960 and HLX47_RS01970 and HLX47_RS01965 | -
MNXR146241_c5 | MNXM3 + MNXM735691 → MNXM1 + MNXM40333 + MNXM901 | cytosol_5 | - | HLX47_RS13265 | -
MNXR166070_c5 | MNXM3 + MNXM731755 → MNXM1 + MNXM40333 + MNXM1104186 | cytosol_5 | - | HLX47_RS00100 or (HLX47_RS08945 and HLX47_RS08940) | -
MNXR146338_c5 | MNXM3 + MNXM741334 → H2O + MNXM729076 + MNXM286 | cytosol_5 | - | HLX47_RS09380 | -
MNXR104379_c5 | MNXM3 + MNXM602 → MNXM1 + MNXM40333 + MNXM1265 | cytosol_5 | - | HLX47_RS01030 and HLX47_RS03680 and HLX47_RS03675 and HLX47_RS03670 | -
MNXR104886_c5 | MNXM3 + MNXM730135 → MNXM1 + MNXM728294 + MNXM256 | cytosol_5 | - | HLX47_RS05615 | -
MNXR104907_c5 | MNXM3 + MNXM662 → MNXM40333 + MNXM256 | cytosol_5 | - | HLX47_RS09535 | -
MNXR105013_c5 | MNXM3 + MNXM529 + MNXM741611 → MNXM1 + MNXM9 + MNXM40333 + MNXM1446 | cytosol_5 | - | HLX47_RS11190 | -
MNXR146662_c5 | MNXM3 + MNXM331 + MNXM732162 → MNXM1 + MNXM9 + MNXM40333 + MNXM741611 | cytosol_5 | - | HLX47_RS01595 or HLX47_RS04070 or HLX47_RS09470 | -
MNXR140928_c5 | MNXM3 + MNXM1107671 + MNXM1107410 → MNXM1 + MNXM9 + MNXM40333 + MNXM1446 | cytosol_5 | - | HLX47_RS09690 or HLX47_RS12270 | -
MNXR105160_c5 | MNXM3 + MNXM234 → MNXM40333 + MNXM572 | cytosol_5 | - | HLX47_RS04110 | -
MNXR188986_c5 | MNXM3 + MNXM1103104 → MNXM1 + MNXM40333 + MNXM1104823 | cytosol_5 | - | HLX47_RS00865 | -
MNXR146759_c5 | MNXM3 + MNXM731281 → MNXM1 + MNXM40333 + MNXM186 | cytosol_5 | - | HLX47_RS04670 or HLX47_RS04440 | -
MNXR151766_c5 | MNXM3 + MNXM727819 → MNXM1 + MNXM40333 + MNXM1238 | cytosol_5 | - | HLX47_RS04640 | -
MNXR102036_c5 | H2O + MNXM432 → MNXM9 + MNXM625 | cytosol_5 | - | HLX47_RS09845 | -
MNXR145554_c5_r | MNXM727276 + MNXM731937 → MNXM740692 + MNXM1106093 | cytosol_5 | - | - | -
MNXR188714_c5_r | MNXM727276 + MNXM280 → MNXM9 + MNXM1104266 | cytosol_5 | - | HLX47_RS12140 | -
MNXR188826_c5_r | MNXM727276 + MNXM418 → MNXM737787 + MNXM1104266 | cytosol_5 | - | HLX47_RS07085 or HLX47_RS07090 | -
MNXR188565_c5_r | MNXM25 + MNXM1103802 → MNXM1104774 + MNXM729595 | cytosol_5 | - | HLX47_RS13795 | -
MNXR104301_c5 | MNXM20 + MNXM729177 → MNXM741173 + MNXM1563 | cytosol_5 | - | HLX47_RS12630 and HLX47_RS12635 | -
MNXR95862_c5_r | MNXM741173 + MNXM244 → MNXM144 + MNXM20 | cytosol_5 | - | HLX47_RS05115 or HLX47_RS05175 | -
MNXR105000_c5 | MNXM76 + MNXM20 → MNXM741173 + MNXM153 | cytosol_5 | - | - | -
MNXR100288_c5_r | MNXM741173 → MNXM331 | cytosol_5 | - | HLX47_RS02845 | -
MNXR102220_c5_r | MNXM741173 + MNXM1093051 → MNXM20 + MNXM741175 | cytosol_5 | - | HLX47_RS12015 | -
MNXR95843_c5 | MNXM337 + MNXM37 → MNXM1 + MNXM23 + MNXM741173 + MNXM188 | cytosol_5 | - | - | -
MNXR153200_c5 | MNXM337 → MNXM737312 | cytosol_5 | - | HLX47_RS09275 | -
MNXR146103_c5 | MNXM8 + MNXM737312 → MNXM13 + MNXM10 + MNXM153 | cytosol_5 | - | HLX47_RS02035 | -
MNXR100784_c5 | MNXM337 → MNXM799 | cytosol_5 | - | HLX47_RS02030 | -
MNXR100784_c5_r | MNXM799 → MNXM337 | cytosol_5 | - | HLX47_RS04445 | -
MNXR189000_c5 | MNXM1104207 + MNXM1101474 → MNXM1 + MNXM1103302 + MNXM1102128 | cytosol_5 | - | HLX47_RS07730 | -
MNXR189682_c5 | MNXM1104207 + MNXM1103428 → MNXM1 + MNXM1104559 + MNXM1103302 | cytosol_5 | - | HLX47_RS07565 | -
MNXR190896_c5 | MNXM1103104 + MNXM360 → MNXM1 + MNXM411 + MNXM1104823 | cytosol_5 | - | HLX47_RS02615 or HLX47_RS08345 | -
MNXR151353_c5 | H2O + MNXM729216 → MNXM1105999 + MNXM731834 | cytosol_5 | - | HLX47_RS05715 or HLX47_RS06205 | -
MNXR104361_c5_r | MNXM29 + MNXM392 → MNXM737787 + MNXM69 | cytosol_5 | - | HLX47_RS07905 | -
MNXR100030_c5 | H2O + MNXM37 → MNXM741173 + MNXM729302 | cytosol_5 | - | HLX47_RS04110 or (HLX47_RS08605 and HLX47_RS08600) | -
MNXR188249_c5 | MNXM37 + MNXM1408 → MNXM1 + MNXM741173 + MNXM1103365 + MNXM1422 | cytosol_5 | - | HLX47_RS07575 or HLX47_RS11000 | -
MNXR100813_c5 | MNXM1422 → H2O + MNXM1456 | cytosol_5 | - | HLX47_RS13795 | -
MNXR106740_c5 | MNXM738068 → MNXM2112 | cytosol_5 | - | HLX47_RS05830 or HLX47_RS06485 or HLX47_RS11930 or HLX47_RS13080 | -
MNXR96992_c5 | H2O + MNXM2112 → MNXM23 + MNXM729302 + MNXM124865 | cytosol_5 | - | (HLX47_RS10130 and HLX47_RS10135) or (HLX47_RS09980 and HLX47_RS10260 and HLX47_RS12780) | -
MNXR106740_c5_r | MNXM2112 → MNXM738068 | cytosol_5 | - | HLX47_RS00340 | -
MNXR152930_c5 | MNXM738068 + MNXM739518 → MNXM1 + MNXM26 + MNXM319 | cytosol_5 | - | - | -
MNXR96469_c5 | H2O + MNXM319 → MNXM23 + MNXM729302 + MNXM123 | cytosol_5 | - | HLX47_RS03225 | -
MNXR104380_c5 | MNXM738068 + MNXM820 → MNXM1 + MNXM25 + MNXM319 | cytosol_5 | - | HLX47_RS01030 | -
MNXR189008_c5 | MNXM1103104 + MNXM1101474 → MNXM1 + MNXM1104823 + MNXM1102128 | cytosol_5 | - | HLX47_RS04745 | -
MNXR173048_c5 | H2O + MNXM1103104 → MNXM1108051 + MNXM158 | cytosol_5 | - | HLX47_RS02270 or HLX47_RS06695 or HLX47_RS06840 | -
MNXR145269_c5 | MNXM1104453 + MNXM732487 → MNXM11 + MNXM1101868 | cytosol_5 | - | HLX47_RS05065 | -
MNXR95377_c5 | H2O + MNXM817 → MNXM26 + MNXM741175 | cytosol_5 | - | HLX47_RS11155 | -
MNXR146713_c5 | 2 MNXM1102072 + MNXM414 → 2 MNXM1 + 2 MNXM1102167 + MNXM739347 | cytosol_5 | - | HLX47_RS07700 | -
MNXR146426_c5 | MNXM8 + MNXM739347 → MNXM1 + MNXM10 + MNXM740870 | cytosol_5 | - | HLX47_RS13425 | -
MNXR146432_c5 | MNXM726711 + MNXM740870 → 2 MNXM1 + MNXM1104857 | cytosol_5 | - | HLX47_RS01030 | -
MNXR189904_c5 | 2 MNXM1102072 + MNXM414 → MNXM1 + 2 MNXM1102167 + MNXM739346 | cytosol_5 | - | (HLX47_RS05950 and HLX47_RS05940 and HLX47_RS05945) or (HLX47_RS05920 and HLX47_RS05925 and HLX47_RS05930 and HLX47_RS05935) | -
MNXR146427_c5 | MNXM8 + MNXM739346 → MNXM1 + MNXM10 + MNXM740871 | cytosol_5 | - | HLX47_RS13425 | -
MNXR146433_c5 | MNXM726711 + MNXM740871 → 3 MNXM1 + MNXM1104857 | cytosol_5 | - | HLX47_RS01030 | -
MNXR104714_c5 | MNXM142 → MNXM729302 + MNXM159 | cytosol_5 | - | HLX47_RS07905 | -
MNXR157513_c5 | MNXM1108175 → MNXM1092490 | cytosol_5 | - | HLX47_RS09385 or HLX47_RS09220 or (HLX47_RS10145 and HLX47_RS10150) | -
MNXR157513_c5_r | MNXM1092490 → MNXM1108175 | cytosol_5 | - | HLX47_RS12265 | -
MNXR95564_c5 | MNXM89949 + MNXM91047 → MNXM740692 + MNXM90510 | cytosol_5 | - | HLX47_RS05455 or HLX47_RS10235 | -
MNXR99879_c5 | MNXM12236 + MNXM66 → MNXM77 + MNXM12233 | cytosol_5 | - | HLX47_RS10685 | -
MNXR99894_c5 | H2O + MNXM66 → MNXM9 + MNXM89612 | cytosol_5 | - | - | -
MNXR95709_c5_r | MNXM8 + MNXM89612 → MNXM1 + MNXM10 + MNXM435 | cytosol_5 | - | HLX47_RS02845 | -
MNXR188649_c5 | MNXM4507 + MNXM66 → MNXM1 + MNXM1103302 + MNXM5266 | cytosol_5 | - | HLX47_RS00945 | -
MNXR102560_c5 | H2O + MNXM5266 → MNXM9 + MNXM1771 | cytosol_5 | - | - | -
MNXR99876_c5_r | MNXM8 + MNXM66 → MNXM77 + MNXM1 + MNXM10 | cytosol_5 | - | HLX47_RS04065 | -
MNXR159749_c5 | H2O + MNXM738702 → MNXM1093419 | cytosol_5 | - | HLX47_RS05890 | -
MNXR159752_c5 | MNXM1093419 → MNXM1093420 | cytosol_5 | - | HLX47_RS02575 | -
MNXR159752_c5_r | MNXM1093420 → MNXM1093419 | cytosol_5 | - | HLX47_RS02575 | -
MNXR102006_c5 | MNXM735438 + MNXM739527 + MNXM738702 → H2O + MNXM5 + MNXM727823 | cytosol_5 | - | HLX47_RS09800 or HLX47_RS10400 | -
MNXR104338_c5 | MNXM694 → MNXM23 + MNXM729302 | cytosol_5 | - | HLX47_RS07105 | -
MNXR188600_c5_r | MNXM1104453 + MNXM235 → MNXM11 + MNXM1103557 | cytosol_5 | - | HLX47_RS00345 or HLX47_RS04850 or HLX47_RS07670 or HLX47_RS07480 | -
MNXR97426_c5 | MNXM735438 + MNXM252 → MNXM732620 + MNXM235 | cytosol_5 | - | HLX47_RS00110 or HLX47_RS07010 or HLX47_RS10590 | -
MNXR97428_c5 | H2O + MNXM252 → MNXM1 + MNXM465 | cytosol_5 | - | - | -
MNXR152601_c5 | MNXM735438 + MNXM645 → MNXM1 + MNXM730492 | cytosol_5 | - | HLX47_RS00625 | -
MNXR168728_c5 | MNXM735438 + H2O + MNXM289 → MNXM732620 + MNXM736417 + MNXM464 | cytosol_5 | - | HLX47_RS05415 | -
MNXR104272_c5 | MNXM735438 + H2O + MNXM300 → MNXM732620 + MNXM29 + MNXM736417 | cytosol_5 | - | HLX47_RS13425 or HLX47_RS13705 | -
MNXR100345_c5 | H2O + MNXM727715 → 2 MNXM29 | cytosol_5 | - | HLX47_RS12865 | -
MNXR145901_c5 | MNXM732166 + MNXM733031 → MNXM1104823 + MNXM732761 | cytosol_5 | - | HLX47_RS10085 | -
MNXR151858_c5 | MNXM732761 + MNXM1104529 → MNXM1 + MNXM1102128 + MNXM739668 | cytosol_5 | - | HLX47_RS08835 | -
MNXR97809_c5 | H2O + MNXM394 → MNXM1 + MNXM11 + MNXM257 | cytosol_5 | - | none (spontaneous) | -
MNXR157533_c5 | MNXM8 + MNXM1093004 → MNXM216 + MNXM1093002 | cytosol_5 | - | HLX47_RS02930 | -
MNXR157537_c5 | H2O + MNXM1093002 → MNXM1 + MNXM1104545 + MNXM1093004 | cytosol_5 | - | HLX47_RS04390 | -
MNXR152012_c5 | H2O + MNXM1104545 → 2 MNXM1 + MNXM728294 + MNXM1104056 | cytosol_5 | - | HLX47_RS05675 | -
MNXR101977_c5 | H2O + MNXM216 → MNXM729302 + MNXM274 | cytosol_5 | - | HLX47_RS11680 | -
MNXR159005_c5 | MNXM8 + MNXM741109 → MNXM1 + MNXM10 + MNXM1091708 | cytosol_5 | - | HLX47_RS01270 | -
MNXR191290_c5 | MNXM8 + MNXM90126 → MNXM1 + MNXM10 + MNXM1107898 | cytosol_5 | - | HLX47_RS04160 | -
MNXR101446_c5 | MNXM8 + MNXM1107192 → MNXM23 + MNXM13 + MNXM10 | cytosol_5 | - | none (spontaneous) | -
MNXR145755_c5 | H2O + MNXM8 → 2 MNXM1 + MNXM728294 + MNXM355 | cytosol_5 | - | none (spontaneous) | -
MNXR188509_c5 | H2O + MNXM355 → MNXM9 + MNXM1101283 | cytosol_5 | - | HLX47_RS06995 | -
MNXR189856_c5 | MNXM8 + MNXM736685 → MNXM1 + MNXM10 + MNXM1105810 | cytosol_5 | - | - | -
MNXR105152_c5 | MNXM8 + MNXM733673 → MNXM1 + MNXM10 + MNXM1088 | cytosol_5 | - | HLX47_RS03225 | -
MNXR189584_c5 | MNXM1104899 + MNXM1103718 → MNXM1 + MNXM1102191 + MNXM1104391 | cytosol_5 | - | HLX47_RS08750 | -
MNXR99705_c5_r | MNXM1107192 → H2O + MNXM737340 | cytosol_5 | - | HLX47_RS01320 or HLX47_RS04075 | -
MNXR148516_c5 | MNXM727527 → H2O + MNXM1212 | cytosol_5 | - | HLX47_RS11380 | -
MNXR152999_c5 | MNXM741334 + MNXM1103086 → 2 MNXM1 + MNXM728294 + MNXM726339 + MNXM729076 | cytosol_5 | - | HLX47_RS08925 | -
MNXR153009_c5 | MNXM734859 → MNXM735691 | cytosol_5 | - | HLX47_RS10690 | -
MNXR153009_c5_r | MNXM735691 → MNXM734859 | cytosol_5 | - | HLX47_RS02770 | -
MNXR143163_c5_r | MNXM727978 → MNXM146251 | cytosol_5 | - | HLX47_RS01445 | -
MNXR97143_c5 | MNXM644 → MNXM529 | cytosol_5 | - | none (spontaneous) | -
MNXR97143_c5_r | MNXM529 → MNXM644 | cytosol_5 | - | HLX47_RS10600 | -
MNXR195410_c5_r | MNXM1137716 → MNXM1105858 | cytosol_5 | - | - | -
MNXR191975_c5 | MNXM1105858 → MNXM1107898 | cytosol_5 | - | - | -
MNXR191970_c5_r | MNXM1105858 + MNXM1137670 → H2O + MNXM1104316 | cytosol_5 | - | HLX47_RS06980 | -
MNXR192018_c5_r | MNXM1105858 → MNXM1106065 | cytosol_5 | - | HLX47_RS12145 | -
MNXR192018_c5 | MNXM1106065 → MNXM1105858 | cytosol_5 | - | HLX47_RS11790 or (HLX47_RS00640 and HLX47_RS05060) | -
MNXR145632_c5_r | MNXM1106065 + MNXM1104617 → MNXM9 + MNXM1104039 | cytosol_5 | - | HLX47_RS05550 | -
MNXR97360_c5 | MNXM1202 → H2O + MNXM94056 | cytosol_5 | - | HLX47_RS05615 | -
MNXR146659_c5 | MNXM1104529 + MNXM732173 → MNXM1 + MNXM1102128 + MNXM728116 | cytosol_5 | - | HLX47_RS03225 | -
MNXR151535_c5 | MNXM730763 → MNXM739945 + MNXM735090 | cytosol_5 | - | HLX47_RS11790 or (HLX47_RS00640 and HLX47_RS05060) | -
MNXR190982_c5 | H2O + MNXM1104435 → MNXM1 + MNXM727276 + MNXM402 | cytosol_5 | - | HLX47_RS01360 or HLX47_RS06920 | -
MNXR138624_c5 | MNXM1045 → H2O + MNXM440 | cytosol_5 | - | HLX47_RS03185 | -
MNXR99850_c5_r | MNXM405 → MNXM1453 | cytosol_5 | - | - | -
MNXR157985_c5 | MNXM1105027 → MNXM1137670 | cytosol_5 | - | HLX47_RS06930 | -
MNXR190480_c5 | H2O + MNXM3356 → MNXM1855 + MNXM1105858 | cytosol_5 | - | - | -
MNXR134274_c5_r | MNXM1105026 → MNXM1137670 | cytosol_5 | - | HLX47_RS02845 | -
MNXR188389_c5 | MNXM1103718 + MNXM1105057 → MNXM1 + MNXM1102191 + MNXM738283 | cytosol_5 | - | HLX47_RS06965 | -
MNXR188393_c5 | MNXM1101474 + MNXM1105057 → MNXM1 + MNXM1102128 + MNXM738283 | cytosol_5 | - | - | -
MNXR99125_c5 | H2O + MNXM90185 → MNXM1 + MNXM740692 + MNXM750 | cytosol_5 | - | - | -
MNXR151686_c5_r | MNXM726150 → MNXM1 + H2O + MNXM1104781 | cytosol_5 | - | - | -
MNXR155345_c5 | MNXM726711 + MNXM167474 → 2 MNXM1 + MNXM1092975 | cytosol_5 | - | - | -
MNXR104300_c5 | H2O + MNXM729177 → MNXM25 + MNXM644 | cytosol_5 | - | HLX47_RS05040 | -
MNXR188247_c5_r | MNXM1104518 → H2O + MNXM1101868 | cytosol_5 | - | HLX47_RS00640 | -
MNXR145590_c5 | MNXM741334 + MNXM1106045 → H2O + MNXM729076 + MNXM738804 | cytosol_5 | - | HLX47_RS04325 | -
MNXR151715_c5 | MNXM741334 + MNXM2245 → H2O + MNXM729076 + MNXM738804 | cytosol_5 | - | HLX47_RS01320 | -
MNXR145595_c5 | MNXM741334 + MNXM8825 → H2O + MNXM729076 + MNXM738804 | cytosol_5 | - | HLX47_RS01320 | -
MNXR145591_c5 | MNXM741334 + MNXM1106044 → H2O + MNXM729076 + MNXM738804 | cytosol_5 | - | HLX47_RS01320 | -
MNXR146346_c5 | MNXM741334 + MNXM1103718 → H2O + MNXM729076 + MNXM360 | cytosol_5 | - | HLX47_RS04195 | -
MNXR146350_c5 | MNXM741334 + MNXM1101474 → H2O + MNXM729076 + MNXM452 | cytosol_5 | - | HLX47_RS09385 or (HLX47_RS10145 and HLX47_RS10150) | -
MNXR99130_c5 | H2O + MNXM2290 → MNXM1 + MNXM727276 + MNXM1107981 | cytosol_5 | - | - | -
MNXR146294_c5 | MNXM731817 → MNXM123 + MNXM1108056 | cytosol_5 | - | HLX47_RS00100 or (HLX47_RS00595 and HLX47_RS00600 and HLX47_RS00605) | -
MNXR192416_c5 | MNXM1108056 → MNXM9407 | cytosol_5 | - | HLX47_RS00625 | -
MNXR101756_c5 | H2O + MNXM9407 → MNXM30887 | cytosol_5 | - | HLX47_RS13090 or (HLX47_RS07500 and HLX47_RS07495) | -
MNXR188547_c5 | H2O + MNXM1101474 → MNXM1 + MNXM11 + MNXM1104823 | cytosol_5 | - | HLX47_RS13675 | -
MNXR188545_c5 | H2O + MNXM1103718 → MNXM1 + MNXM11 + MNXM1103302 | cytosol_5 | - | HLX47_RS04755 and HLX47_RS04750 | -
MNXR115959_c5 | H2O + MNXM249 + MNXM1103344 → MNXM11 + MNXM1107744 | cytosol_5 | - | - | -
MNXR195383_c5 | MNXM664 → MNXM1137654 | cytosol_5 | - | - | -
MNXR146120_c5 | H2O + MNXM728132 → MNXM1 + MNXM11 + MNXM729421 | cytosol_5 | - | HLX47_RS08830 | -
MNXR146118_c5 | H2O + MNXM729421 → MNXM1397 | cytosol_5 | - | HLX47_RS05630 | -
MNXR103169_c5 | MNXM1397 → MNXM1408 | cytosol_5 | - | - | -
MNXR103169_c5_r | MNXM1408 → MNXM1397 | cytosol_5 | - | HLX47_RS12130 | -
MNXR97358_c5 | MNXM734 → H2O + MNXM732866 | cytosol_5 | - | HLX47_RS03485 or HLX47_RS06350 | -
MNXR103156_c5 | MNXM1489 → MNXM1455 | cytosol_5 | - | HLX47_RS04110 or HLX47_RS12055 or (HLX47_RS00645 and HLX47_RS00650) or (HLX47_RS06905 and HLX47_RS06900) | -
MNXR191128_c5 | H2O + MNXM1107671 → MNXM3630 + MNXM529 | cytosol_5 | - | HLX47_RS01445 | -
MNXR95690_c5 | MNXM3630 → MNXM4026 | cytosol_5 | - | HLX47_RS04110 | -
MNXR101011_c5 | H2O + MNXM4026 → MNXM1105732 + MNXM741173 | cytosol_5 | - | HLX47_RS04110 | -
MNXR95690_c5_r | MNXM4026 → MNXM3630 | cytosol_5 | - | HLX47_RS02080 | -
MNXR154116_c5 | H2O + MNXM728642 → 2 MNXM1 + MNXM1105858 + MNXM1137670 | cytosol_5 | - | HLX47_RS13120 | -
MNXR190490_c5 | H2O + MNXM2806 → MNXM1105858 + MNXM376 | cytosol_5 | - | HLX47_RS06915 | -
MNXR109344_c5 | H2O + MNXM2806 → MNXM1105856 + MNXM376 | cytosol_5 | - | HLX47_RS01355 or HLX47_RS06245 or HLX47_RS06935 | -
MNXR190119_c5 | MNXM1106047 → MNXM23 + MNXM1105881 | cytosol_5 | - | HLX47_RS01905 | -
MNXR152899_c5 | H2O + MNXM739017 → MNXM1105731 + MNXM63489 | cytosol_5 | - | HLX47_RS05700 | -
MNXR192674_c5 | H2O + MNXM63489 → MNXM1107671 + MNXM3060 | cytosol_5 | - | - | -
MNXR190619_c5 | H2O + MNXM3060 → MNXM1105935 + MNXM90585 | cytosol_5 | - | HLX47_RS03185 | -
MNXR152901_c5 | H2O + MNXM739017 → MNXM1105935 + MNXM737948 | cytosol_5 | - | - | -
MNXR152965_c5 | H2O + MNXM737948 → MNXM1105731 + MNXM734072 | cytosol_5 | - | HLX47_RS02845 | -
MNXR152961_c5 | H2O + MNXM734072 → MNXM1107671 + MNXM90585 | cytosol_5 | - | HLX47_RS02845 | -
MNXR95769_c5 | H2O + MNXM738834 → MNXM1 + MNXM584 | cytosol_5 | - | HLX47_RS05380 or HLX47_RS05860 | -
MNXR95815_c5 | H2O + MNXM4428 → MNXM729302 + MNXM26 | cytosol_5 | - | HLX47_RS02845 | -
MNXR137142_c5 | H2O + MNXM8670 → MNXM1 + MNXM29 + MNXM114 | cytosol_5 | - | HLX47_RS02845 | -
MNXR154648_c5 | H2O + MNXM1094047 → MNXM741173 + MNXM114 + MNXM1107769 | cytosol_5 | - | HLX47_RS02845 | -
MNXR154649_c5 | H2O + MNXM1093318 → MNXM1106164 + MNXM741173 + MNXM29 | cytosol_5 | - | HLX47_RS02845 | -
MNXR154650_c5 | H2O + MNXM1093069 → 2 MNXM29 + MNXM37 | cytosol_5 | - | HLX47_RS02845 | -
MNXR154651_c5 | H2O + MNXM1094117 → MNXM737787 + MNXM741173 + MNXM29 | cytosol_5 | - | HLX47_RS02845 | -
MNXR151645_c5 | H2O + MNXM733261 → MNXM1 + MNXM1170 | cytosol_5 | - | HLX47_RS09680 | -
MNXR151156_c5 | H2O + MNXM1107797 → MNXM1105858 + MNXM1137670 | cytosol_5 | - | HLX47_RS04095 and HLX47_RS03765 and HLX47_RS03760 and HLX47_RS03770 | -
MNXR152136_e5 | H2O + MNXM730508 → D-Glucose + MNXM729800 | extracellular space | - | HLX47_RS07530 or HLX47_RS07950 | -
MNXR96248_e5 | H2O + MNXM10816 → D-Glucose + MNXM729800 | extracellular space | - | HLX47_RS07720 | -
MNXR96704_c5 | H2O + MNXM1547 → MNXM1 + MNXM90 + MNXM58 | cytosol_5 | - | - | -
MNXR96948_e5 | 4 H+ + O2 + 4 MNXM734750 → 4 Copper + 2 H2O | extracellular space | - | HLX47_RS04110 or (HLX47_RS04125 and HLX47_RS04110) | -
MNXR151670_c5 | MNXM1094289 + MNXM727657 → MNXM1 + MNXM726339 + MNXM1094288 | cytosol_5 | - | HLX47_RS07545 | -
MNXR153570_c5 | H2O + MNXM725918 → MNXM1105858 + MNXM1105810 | cytosol_5 | - | - | -
MNXR99957_c5 | MNXM1734 → H2O + MNXM1627 | cytosol_5 | - | HLX47_RS09170 | -
MNXR100410_c5 | H2O + MNXM367 → MNXM1 + MNXM90 + MNXM66 | cytosol_5 | - | - | -
MNXR100410_e5 | H2O + MNXM367 → H+ + Glycerol 3-phosphate + Choline | extracellular space | - | HLX47_RS02805 | -
MNXR145117_e5 | H2O + MNXM741693 → H+ + Glycerol 3-phosphate + L-Serine | extracellular space | - | HLX47_RS08085 | -
MNXR189644_c5 | H2O + MNXM1517 → MNXM1 + MNXM66 + MNXM1105941 | cytosol_5 | - | HLX47_RS05290 or (HLX47_RS00830 and HLX47_RS00835) | -